KBase model GCF_000196275.1: Ubiquinone and other terpenoid-quinone biosynthesis
Organism: Deinococcus geothermalis DSM 11300
13 reactions and 6 genes.
The model file names no subsystems; reactions are grouped by the subsystem or pathway that their identifiers have in BiGG, VMH, KEGG or MetaCyc, so a group may be only a fragment of its pathway.

1. L-Tyrosine:2-oxoglutarate aminotransferase (rxn00527_c0), EC 2.6.1.1, 2.6.1.5, 2.6.1.57
   2-Oxoglutarate + L-Tyrosine <=> L-Glutamate + p-hydroxyphenylpyruvate  (cytosol)
   Genes: (DGEO_RS10875 and DGEO_RS13150 and DGEO_RS11535 and DGEO_RS09850) or DGEO_RS03185
   KEGG R00734

2. 4-Hydroxyphenylpyruvate:oxygen oxidoreductase (hydroxylating,decarboxylating) (rxn01827_c0), EC 1.13.11.27
   O2 + p-hydroxyphenylpyruvate <=> CO2 + Homogentisate  (cytosol)
   Genes: DGEO_RS00520
   KEGG R02521

3. Chorismate hydroxymutase (rxn01258_c0), EC 5.4.4.2, 5.4.99.6
   Chorismate => Isochorismate  (cytosol)
   KEGG R01717

4. chorismate pyruvate-lyase (4-hydroxybenzoate-forming) (rxn00966_c0), EC 4.1.3.40
   Chorismate => Pyruvate + 4-Hydroxybenzoate  (cytosol)
   KEGG R01302

5. all-trans-octaprenyl-diphosphate:4-hydroxybenzoate 3-octaprenyltransferase (rxn03893_c0), EC 2.5.1.-, 2.5.1.39
   4-Hydroxybenzoate + Farnesylfarnesylgeraniol => PPi + H+ + 3-Octaprenyl-4-hydroxybenzoate  (cytosol)
   KEGG R05615

6. 3-octaprenyl-4-hydroxybenzoate carboxy-lyase (rxn03393_c0), EC 4.1.1.-
   H+ + 3-Octaprenyl-4-hydroxybenzoate => CO2 + 2-Octaprenylphenol  (cytosol)
   KEGG R04986

7. rxn03397_c0, EC 2.1.1.201
   S-Adenosyl-L-methionine + 2-Octaprenyl-6-methoxy-1,4-benzoquinone => S-Adenosyl-homocysteine + H+ + 2-Octaprenyl-3-methyl-6-methoxy-1,4-benzoquinone  (cytosol)
   KEGG R04990

8. 2-Octaprenyl-3-methyl-6-methoxy-1,4-benzoquinone ,NADPH2:oxygen oxidoreductase (rxn04139_c0), EC 1.14.13.-
   NADPH + O2 + H+ + 2-Octaprenyl-3-methyl-6-methoxy-1,4-benzoquinone => H2O + NADP + 2-Octaprenyl-3-methyl-5-hydroxy-6-methoxy-1,4-benzoquinone  (cytosol)
   KEGG R06146

9. 3-demethylubiquinone-9 3-o-methyltransferase (rxn11946_c0), EC 2.1.1.64
   S-Adenosyl-L-methionine + 2-Octaprenyl-3-methyl-5-hydroxy-6-methoxy-1,4-benzoquinone => S-Adenosyl-homocysteine + H+ + Ubiquinone-8  (cytosol)
   KEGG R05614

10. S-adenosyl-L-methionine:3-(all-trans-octaprenyl)benzene-1,2-diol 2-O-methyltransferase (rxn03395_c0), EC 2.1.1.222
   S-Adenosyl-L-methionine + 2-Octaprenyl-6-hydroxyphenol => S-Adenosyl-homocysteine + H+ + 2-Octaprenyl-6-methoxyphenol  (cytosol)
   KEGG R04988

11. (1R,6R)-6-hydroxy-2-succinylcyclohexa-2,4-diene-1-carboxylate hydrolyase (2-succinylbenzoate-forming) (rxn02832_c0), EC 4.2.1.113
   SHCHC => H2O + Succinylbenzoate  (cytosol)
   KEGG R04031

12. O-Succinylbenzoate:CoA ligase (AMP-forming) (rxn02831_c0), EC 6.2.1.26
   ATP + CoA + Succinylbenzoate => PPi + AMP + H+ + Succinylbenzoyl-CoA  (cytosol)
   KEGG R04030

13. O-Succinylbenzoyl-CoA 1,4-dihydroxy-2-naphthoate-lyase (rxn02898_c0), EC 4.1.3.36
   Succinylbenzoyl-CoA => CoA + 1-4-Dihydroxy-2-naphthoate  (cytosol)
   KEGG R04150

Genes: DGEO_RS10875, DGEO_RS13150, DGEO_RS11535, DGEO_RS09850, DGEO_RS03185, DGEO_RS00520